One subsystem of AGORA2 Ruminococcaceae nov ERR1022313, a genome-scale metabolic model of Ruminococcaceae nov ERR1022313, version 2.01: 5 reactions and 8 genes.

reaction | equation | compartment | EC | gene rule | PMID
N-acetylglutamate synthase | Acetyl-CoA + L-glutamate => N-acetyl-L-glutamate(2-) + Coenzyme A + proton | cytosol | 2.3.1.1 | ERR1022313.contigs.RAST.CDS.1328 or ERR1022313.contigs.RAST.CDS.4457 | -
N-acetyl-g-glutamyl-phosphate reductase | 2-acetamido-5-oxopentanoate + Nicotinamide adenine dinucleotide phosphate + hydrogenphosphate <=> N-acetyl-L-gamma-glutamyl phosphate(3-) + proton + Nicotinamide adenine dinucleotide phosphate - reduced | cytosol | 1.2.1.38 | ERR1022313.contigs.RAST.CDS.4456 or ERR1022313.contigs.RAST.CDS.1327 | -
L-Glutamate 5-Semialdehyde Dehydratase (Spontaneous) | L-Glutamate 5-semialdehyde => 1-Pyrroline-5-carboxylate + Water + proton | cytosol | - | - | -
ornithine carbamoyltransferase | Carbamoyl phosphate + Ornithine <=> L-citrulline + proton + hydrogenphosphate | cytosol | 2.1.3.3 | ERR1022313.contigs.RAST.CDS.4460 or ERR1022313.contigs.RAST.CDS.1331 | -
Spermidine Synthase | S-Adenosylmethioninamine + Putrescine => 5-Methylthioadenosine + proton + Spermidine | cytosol | 2.5.1.16 | ERR1022313.contigs.RAST.CDS.1836 or ERR1022313.contigs.RAST.CDS.4738 | -

Genes: ERR1022313.contigs.RAST.CDS.1328, ERR1022313.contigs.RAST.CDS.4457, ERR1022313.contigs.RAST.CDS.4456, ERR1022313.contigs.RAST.CDS.1327, ERR1022313.contigs.RAST.CDS.4460, ERR1022313.contigs.RAST.CDS.1331, ERR1022313.contigs.RAST.CDS.1836, ERR1022313.contigs.RAST.CDS.4738

Subsystem: Urea cycle